Gut microbiome atlas model msp_0109: D-Alanine metabolism
Organism: [Clostridium] scindens 2 (metagenomic species pangenome msp_0109)
4 reactions.
The model file names no subsystems; reactions are grouped by the subsystem or pathway that their identifiers have in BiGG, VMH, KEGG or MetaCyc, so a group may be only a fragment of its pathway.

- L-Alanine ⇌ D-Alanine in the cytosol. L-Alanine racemase (EC 5.1.1.1), no gene assigned.
- 2-Oxoglutarate + D-Alanine ⇌ Pyruvate + D-Glutamate in the cytosol. D-Alanine:2-oxoglutarate aminotransferase (EC 2.6.1.21), no gene assigned.
- ATP + 2 D-Alanine → ADP + Phosphate + H+ + Ala-Ala in the cytosol. D-AlanineD-Alanine ligase (ADP-forming) (EC 6.3.2.4), no gene assigned.
- ATP + D-Alanine + (Ribitol phosphate)n ⇌ PPi + AMP + O-D-Alanyl-poly(ribitol phosphate) in the cytosol. D-Alanine:poly(ribitol phosphate) ligase (AMP-forming) (EC 6.1.1.13), no gene assigned.